Propanoate metabolism in [Clostridium] sp. CAG:628 (metagenomic species pangenome msp_1138)
Subsystem of Gut microbiome atlas model msp_1138, a genome-scale metabolic model of [Clostridium] sp. CAG:628 (metagenomic species pangenome msp_1138). It holds 3 reactions.
The model file names no subsystems; reactions are grouped by the subsystem or pathway that their identifiers have in BiGG, VMH, KEGG or MetaCyc, so a group may be only a fragment of its pathway.

1. acetyl-CoA:phosphate acetyltransferase (rxn00670), EC 2.3.1.8
   Phosphate + H+ + Propionyl-CoA <-> CoA + Propionyl phosphate  (cytosol)

2. ATP:acetate phosphotransferase (rxn00985), EC 2.7.2.1, 2.7.2.15
   ADP + Propionyl phosphate -> ATP + H+ + Propionate  (cytosol)

3. 2-Hydroxybutyrate:NAD+ oxidoreductase (rxn00741), EC 1.1.1.27
   NADH + H+ + 2-Oxobutyrate -> NAD + 2-Hydroxybutyrate  (cytosol)